AGORA2 Carnobacterium maltaricum DSM 20722: Vitamin B2 metabolism
Organism: Carnobacterium maltaricum DSM 20722
6 reactions and 8 genes.
Reactions are grouped by the subsystem they have in other AGORA2 strains.

1. Ferroxidase, EC 1.16.3.1
   4 Fe2+ + 4 H+ + O2 → 4 Fe3+ + 2 H2O  (cytoplasm)
   Genes: IV75_RS03320 or IV75_RS08830

2. GTP diphosphokinase, EC 2.7.6.5
   ATP + GTP → AMP + Guanosine 3-diphosphate 5-triphosphate + H+  (cytoplasm)
   Genes: IV75_RS02810 or IV75_RS10845

3. 5-Nucleotidase (dTMP), EC 3.1.3.35, 3.1.3.5, 3.1.3.89
   H2O + NMN → phosphate + N-Ribosylnicotinamide  (cytoplasm)
   Genes: IV75_RS09090 or IV75_RS06135

4. Riboflavin Kinase, EC 2.7.1.26
   ATP + Riboflavin → ADP + FMN + H+  (cytoplasm)
   Genes: IV75_RS03035 and IV75_RS03035

5. FMN Adenylyltransferase, EC 2.7.7.2
   ATP + FMN + H+ → FAD + Diphosphate  (cytoplasm)
   Genes: IV75_RS03035 and IV75_RS03035

6. FMN reductase, EC 1.5.1.29
   FMN + H+ + NADH → Reduced FMN + NAD+  (cytoplasm)
   Genes: IV75_RS11975